AGORA2 Haemophilus influenzae 86 028NP: Aminosugar metabolism
Organism: Haemophilus influenzae 86 028NP
11 reactions and 11 genes.
Reactions are grouped by the subsystem they have in other AGORA2 strains.

- N-acetylneuraminate -> N-acetyl-D-mannosamine + Pyruvate in the cytoplasm. N-Acetylneuraminate lyase (EC 4.1.3.3), encoded by NTHI_RS01125. Rhea 23299; KEGG R01811; MetaNetX MNXR95296.
- N-acetyl-D-mannosamine + ATP -> N-acetyl-D-mannosamine 6-phosphate(2-) + ADP + H+ in the cytoplasm. N-Acetyl-D-Mannosamine Kinase (EC 2.7.1.60), encoded by NTHI_RS01135. Rhea 25256; KEGG R02705; MetaNetX MNXR95805.
- N-acetyl-D-mannosamine 6-phosphate(2-) <-> N-acetyl-D-glucosamine 6-phosphate(2-) in the cytoplasm. N-acetylmannosamine 6-phosphate epimerase (EC 5.1.3.9), encoded by NTHI_RS01140. MetaNetX MNXR81674.
- N-acetyl-D-glucosamine 6-phosphate(2-) + H2O -> Acetate + D-Glucosamine 6-phosphate in the cytoplasm. N-Acetylglucosamine-6-Phosphate Deacetylase (EC 3.5.1.25), encoded by NTHI_RS01115. Rhea 22939; KEGG R02059; MetaNetX MNXR95528.
- D-Glucosamine 6-phosphate + H2O -> D-Fructose 6-phosphate + Ammonium in the cytoplasm. Glucosamine-6-Phosphate Deaminase (EC 3.5.99.6), encoded by NTHI_RS01120. Rhea 12175; KEGG R00765; MetaNetX MNXR99905.
- D-Fructose 6-phosphate + L-glutamine -> D-Glucosamine 6-phosphate + L-glutamate in the cytoplasm. Glutamine-Fructose-6-Phosphate Transaminase (EC 2.6.1.16), encoded by 281310.6.509.peg. MetaNetX MNXR100107.
- N-acetylneuraminate + CTP -> CMP-N-acetyl-beta-neuraminate(2-) + Diphosphate in the cytoplasm. CMP Sialic Acid Synthase (EC 2.7.7.43), encoded by NTHI_RS08730. MetaNetX MNXR68555.
- N-Acetyl-D-glucosamine 1-phosphate + H+ + UTP -> Diphosphate + UDP-N-acetyl-alpha-D-glucosamine(2-) in the cytoplasm. UDP-N-Acetylglucosamine Diphosphorylase (EC 2.7.7.23), encoded by 281310.6.709_5_4.peg. MetaNetX MNXR105033.
- UDP-N-acetyl-alpha-D-glucosamine(2-) <-> UDP-N-acetyl-D-galactosamine(2-) in the cytoplasm. UDP-N-Acetylglucosamine 4-Epimerase (EC 5.1.3.7), encoded by NTHI_RS02240. MetaNetX MNXR55978.
- (R)-3-Hydroxytetradecanoyl-[acyl-carrier protein] + UDP-N-acetyl-alpha-D-glucosamine(2-) <-> acyl carrier protein + UDP-3-O-(3-hydroxytetradecanoyl)-N-acetylglucosamine in the cytoplasm. UDP-N-acetylglucosamine acyltransferase (EC 2.3.1.129), encoded by NTHI_RS05815. MetaNetX MNXR38095.
- Phosphoenolpyruvate + UDP-N-acetyl-alpha-D-glucosamine(2-) <-> phosphate + UDP-N-acetyl-3-O-(1-carboxyvinyl)-D-glucosamine in the cytoplasm. UDP-N-acetylglucosamine 1-carboxyvinyltransferase (EC 2.5.1.7), encoded by NTHI_RS05910. MetaNetX MNXR55980.